S1SBMLmodel (Benjamin-Reyes-S/MitoCore-curation-workflow): Tryptophan Metabolism
Organism: Homo sapiens
11 reactions and 9 genes.

- Oxygen + L-Tryptophan → L-Formylkynurenine in the cytosol. TRPO2 L-Tryptophan + Oxygen --> L-Formylkynurenine (EC 1.13.11.11, 1.13.11.52), encoded by TDO2 or IDO1 or IDO2.
- H2O + L-Formylkynurenine → H + Formate + L-Kynurenine in the cytosol. FKYNH L-Formylkynurenine + H2O --> Formate + L-Kynurenine (EC 3.5.1.9), encoded by AFMID.
- Oxygen + H + NADPH + L-Kynurenine → H2O + NADP + 3-Hydroxy-L-kynurenine in the cytosol. KYN3OX L-Kynurenine + Oxygen + NADPH + H+ --> 3-Hydroxy-L-kynurenine + NADP+ + H2O (EC 1.14.13.9), encoded by KMO.
- H2O + 3-Hydroxy-L-kynurenine ⇌ 3-Hydroxyanthranilate + L-Alanine in the cytosol. HKYNH 3-Hydroxy-L-kynurenine + H2O --> 3-Hydroxyanthranilate + L-Alanine (EC 3.7.1.3), encoded by KYNU.
- Oxygen + 3-Hydroxyanthranilate → H + 2-Amino-3-carboxymuconate semialdehyde in the cytosol. 3HAO 3-Hydroxyanthranilate + Oxygen --> 2-Amino-3-carboxymuconate semialdehyde (EC 1.13.11.6), encoded by HAAO.
- H + 2-Amino-3-carboxymuconate semialdehyde → CO2 + 2-Aminomuconate semialdehyde in the cytosol. PCLAD 2-Amino-3-carboxymuconate semialdehyde --> 2-Aminomuconate semialdehyde + CO2 (EC 4.1.1.45), encoded by ACMSD.
- H2O + NAD + 2-Aminomuconate semialdehyde → 2 H + NADH + 2-Aminomuconate in the cytosol. r0645 2-Aminomuconate semialdehyde + NAD+ + H2O --> 2-Aminomuconate + H+ + NADH (EC 1.2.1.32), encoded by unknown gene.
- H2O + H + NADPH + 2-Aminomuconate → Ammonia + NADP + 2-Oxoadipate in the cytosol. AMCOXO 2-Aminomuconate + NADPH + H+ + H2O --> 2-Oxoadipate + Ammonia + NADP+ (EC 1.5.1.-), encoded by unknown gene.
- 2-Oxoglutarate [mitochondrion] + 2-Oxoadipate [cytosol] + H [cytosol] + Proton Motive Force [cytosol] → 2-Oxoglutarate [cytosol] + 2-Oxoadipate [mitochondrion] + H [mitochondrion] + Proton Motive Force [mitochondrion]. 2OXOADPTmB MitoCore oxodicarboxylate carrier (ODC) - oxoadipate (in) for oxoglutarate (out), encoded by SLC25A21.
- 2-Oxoglutarate [cytosol] + 2-Oxoadipate [mitochondrion] + H [cytosol] + Proton Motive Force [cytosol] → 2-Oxoglutarate [mitochondrion] + 2-Oxoadipate [cytosol] + H [mitochondrion] + Proton Motive Force [mitochondrion]. 2OXOADPTmC MitoCore oxodicarboxylate carrier (ODC) reverse - oxoadipate (out) for oxoglutarate (in), encoded by SLC25A21.
- H2O + H + NADH + 2-Aminomuconate → Ammonia + NAD + 2-Oxoadipate in the cytosol. AMCOXO2 MitoCore 2-Aminomuconate + NADH + H+ + H2O --> 2-Oxoadipate + NH3 + NAD+ (EC 1.5.1.-), encoded by unknown gene.